# De Novo Triacylglycerol Biosynthesis TG(20:0/20:0/i-14:0) (SMP0105515, PW106556)

Organism: Rattus norvegicus
Category: Metabolic

## Summary
A triglyceride (TG, triacylglycerol, TAG, or triacylglyceride) is an ester derived from glycerol and three fatty acids. Triglycerides are the main constituents of body fat in humans and other animals, as well as vegetable fat. They are also present in the blood to enable the bidirectional transference of adipose fat and blood glucose from the liver, and are a major component of human skin oils (Wikipedia). De novo biosynthesis of triglycerides is also known as the phosphatidic acid pathway, and it is mainly associated with the liver and adipose tissue. All membrane-localized enzymes are coloured dark green in the image. First, dihydroxyacetone phosphate (or glycerone phosphate) from glycolysis is used by the cytosolic enzyme glycerol-3-phosphate dehydrogenase [NAD(+)] to synthesize sn-glycerol 3-phosphate. Second, the mitochondrial outer membrane enzyme glycerol-3-phosphate acyltransferase esterifies an acyl-group to the sn-1 position of sn-glycerol 3-phosphate to form 1-acyl-sn-glycerol 3-phosphate (lysophosphatidic acid or LPA). The next three steps are localized to the endoplasmic reticulum membrane. The enzyme 1-acyl-sn-glycerol-3-phosphate acyltransferase converts LPA into phosphatidic acid (1,2-diacyl-sn-glycerol 3-phosphate) by esterifying an acyl-group to the sn-2 position of the glycerol backbone. Next, magnesium-dependent phosphatidate phosphatase catalyzes the conversion of phosphatidic acid into diacylglycerol. Last, the enzyme diacylglycerol O-acyltransferase synthesizes triacylglycerol from diacylglycerol and a fatty acyl-CoA.

## Steps
1. NADH + Dihydroxyacetone phosphate + Hydrogen Ion => NAD + Glycerol 3-phosphate; catalysed by Glycerol-3-phosphate dehydrogenase [NAD(+)], cytoplasmic (Gpd1l)
2. Eicosanoyl-CoA + Glycerol 3-phosphate => Coenzyme A + LPA(20:0/0:0); catalysed by Glycerol-3-phosphate acyltransferase 2, mitochondrial (Gpat2)
3. Transport: LPA(20:0/0:0) [Mitochondrial Outer Membrane] => LPA(20:0/0:0) [Endoplasmic Reticulum Membrane]
4. Eicosanoyl-CoA + LPA(20:0/0:0) => Coenzyme A + PA(20:0/20:0); catalysed by 1-acylglycerol-3-phosphate O-acyltransferase 1
5. Water + PA(20:0/20:0) => DG(20:0/20:0/0:0) + Phosphate; catalysed by Lipin 2
6. Isotetradecanoyl-CoA + DG(20:0/20:0/0:0) => Coenzyme A + TG(20:0/20:0/i-14:0); catalysed by Diacylglycerol O-acyltransferase (Dgat1)

## Linked pathways
Glycolysis via Dihydroxyacetone phosphate

## Proteins
Glycerol-3-phosphate dehydrogenase [NAD(+)] (Gpd1l, D3ZAP9); Glycerol-3-phosphate acyltransferase 2, mitochondrial (Gpat2, D3ZI76); 1-acylglycerol-3-phosphate O-acyltransferase 1; Lipin 2; Diacylglycerol O-acyltransferase 1 (Dgat1, Q9ERM3)

## Metabolites
Coenzyme A; DG(20:0/20:0/0:0); Dihydroxyacetone phosphate; Eicosanoyl-CoA; Glycerol 3-phosphate; Hydrogen Ion; Isotetradecanoyl-CoA; LPA(20:0/0:0); NAD; NADH; PA(20:0/20:0); Phosphate; TG(20:0/20:0/i-14:0); Water